One subsystem of Lactobacillus rhamnosus strain Lrh38 (Tjmoutinho/Lactobacillus), a genome-scale metabolic model of Lacticaseibacillus rhamnosus: 3 reactions and 4 genes.
The model file names no subsystems; reactions are grouped by the subsystem or pathway that their identifiers have in BiGG, VMH, KEGG or MetaCyc, so a group may be only a fragment of its pathway.

reaction | equation | compartment | EC | gene rule | PMID
galactarate hydro-lyase (5-dehydro-4-deoxy-D-glucarate-forming) | D-Mucic acid -> H2O + 5-Dehydro-4-deoxy-D-glucarate | cytosol | 4.2.1.42 | 47715_._279_._peg_._2859 or 47715_._279_._peg_._40 | -
L-ascorbate 6-phosphate lactonase | H2O + L-Ascorbate 6-phosphate -> 3-keto-L-gulonate-6-phosphate | cytosol | 3.1.1.- | 47715_._279_._peg_._2712 | -
rxn07493 | Phosphate + H+ + GDP-L-galactose <-> GDP + L-Galactose 1-phosphate | cytosol | 2.7.7.-, 2.7.7.69 | 47715_._279_._peg_._2660 | -

Genes: 47715_._279_._peg_._2859, 47715_._279_._peg_._40, 47715_._279_._peg_._2712, 47715_._279_._peg_._2660

Subsystem: Ascorbate and aldarate metabolism